L-isoleucine biosynthesis V in an organism or community that the file does not name
Subsystem of LPlantarum (Anna-cell/mimeco), a genome-scale metabolic model of an organism or community that the file does not name. It holds 6 reactions and 1 gene.

1. Acetate:CoA ligase (AMP-forming), EC 6.2.1.1
   ATP + CoA + Acetate => PPi + H+ + AMP + Acetyl-CoA  (cytosol)

2. ATP:acetate adenylyltransferase, EC 6.2.1.1
   ATP + Acetate => PPi + Acetyl adenylate  (cytosol)

3. acetyl adenylate:CoA acetyltransferase, EC 6.2.1.1
   CoA + Acetyl adenylate => H+ + AMP + Acetyl-CoA  (cytosol)

4. L-Leucine:2-oxoglutarate aminotransferase, EC 2.6.1.42
   2-Oxoglutarate + L-Leucine <=> L-Glutamate + 4MOP  (cytosol)
   Genes: WP_003641425.1

5. L-Valine:2-oxoglutarate aminotransferase, EC 2.6.1.42
   2-Oxoglutarate + L-Valine <=> L-Glutamate + 3-Methyl-2-oxobutanoate  (cytosol)
   Genes: WP_003641425.1

6. L-Isoleucine:2-oxoglutarate aminotransferase, EC 2.6.1.42
   2-Oxoglutarate + L-Isoleucine <=> L-Glutamate + 3MOP  (cytosol)
   Genes: WP_003641425.1